MAGs_co_1157 (ParkinsonLab/ChickenGIT_modeling): guanosine deoxyribonucleotides de novo biosynthesis I
Organism: an organism or community that the file does not name
5 reactions.

1. 2'-Deoxyadenosine 5'-diphosphate:oxidized-thioredoxin 2'-oxidoreductase (rxn05231_c0), EC 1.17.4.1
   ADP + trdrd => H2O + dADP + trdox  (cytosol)

2. 2'-Deoxyribonucleoside diphosphate:oxidized-thioredoxin 2'-oxidoreductase (rxn06641_c0), EC 1.17.4.1
   H2O + trdox + 2'-Deoxyribonucleoside diphosphate <=> trdrd + Ribonucleoside diphosphate  (cytosol)

3. 2'-Deoxyguanosine 5'-diphosphate:oxidized-thioredoxin 2'-oxidoreductase (rxn05233_c0), EC 1.17.4.1
   GDP + trdrd => H2O + trdox + dGDP  (cytosol)

4. 2'-Deoxyuridine 5'-diphosphate:oxidized-thioredoxin 2'-oxidoreductase (rxn06075_c0), EC 1.17.4.1
   trdrd + UDP => H2O + trdox + dUDP  (cytosol)

5. 2'-Deoxycytidine diphosphate:oxidized-thioredoxin 2'-oxidoreductase (rxn06076_c0), EC 1.17.4.1
   trdrd + CDP => H2O + trdox + dCDP  (cytosol)